Mismatch repair - Shigella flexneri 301 (serotype 2a)
KEGG pathway sfl03430
Organism: Shigella flexneri 301 (serotype 2a) (Prokaryotes > Bacteria > Enterobacteria > Shigella)
Derived from the reference map by orthology, which does not show that the pathway is active here.
Class: Genetic Information Processing > Replication and repair

[Genes]
* mutS (SF2752): DNA mismatch repair protein MutS [K03555]
* mutL (SF4325): DNA mismatch repair protein [K03572]
* mutH (SF2841): DNA mismatch repair protein [K03573]
* uvrD (SF3891): DNA-dependent helicase II [K03657; EC 5.6.2.4]
* sbcB (SF2070): exonuclease I [K01141; EC 3.1.11.1]
* xseA (SF2555): exodeoxyribonuclease VII large subunit [K03601; EC 3.1.11.6]
* xseB (SF0359): exodeoxyribonuclease VII small subunit [K03602; EC 3.1.11.6]
* SF1855: exodeoxyribonuclease X [K10857; EC 3.1.11.-]
* recJ (SF2878): ssDNA exonuclease RecJ [K07462; EC 3.1.-.-]
* ssb (SF4145): single-stranded DNA-binding protein [K03111]
* dnaE (SF0174): DNA polymerase III subunit alpha [K02337; EC 2.7.7.7]
* dnaN (SF3763): DNA polymerase III subunit beta [K02338; EC 2.7.7.7]
* dnaX (SF0415): DNA polymerase III subunits gamma and tau [K02343; EC 2.7.7.7]
* holA (SF0641): DNA polymerase III subunit delta [K02340; EC 2.7.7.7]
* holB (SF1103): DNA polymerase III subunit delta' [K02341; EC 2.7.7.7]
* dnaQ (SF0200): DNA polymerase III subunit epsilon [K02342; EC 2.7.7.7]
* holE (SF1853): DNA polymerase III subunit theta [K02345; EC 2.7.7.7]
* holC (SF4230): DNA polymerase III subunit chi [K02339; EC 2.7.7.7]
* holD (SF4403): DNA polymerase III subunit psi [K02344; EC 2.7.7.7]
* ligA (SF2466): NAD-dependent DNA ligase LigA [K01972; EC 6.5.1.2]
* ligB (SF3686): NAD-dependent DNA ligase LigB [K01972; EC 6.5.1.2]
* dam (SF3405): DNA adenine methylase [K06223; EC 2.1.1.72]
